Organism: Mus musculus
Category: Metabolic

## Description
A triglyceride (TG, triacylglycerol, TAG, or triacylglyceride) is an ester derived from glycerol and three fatty acids. Triglycerides are the main constituents of body fat in humans and other animals, as well as vegetable fat. They are also present in the blood to enable the bidirectional transference of adipose fat and blood glucose from the liver, and are a major component of human skin oils (Wikipedia). De novo biosynthesis of triglycerides is also known as the phosphatidic acid pathway, and it is mainly associated with the liver and adipose tissue. All membrane-localized enzymes are coloured dark green in the image. First, dihydroxyacetone phosphate (or glycerone phosphate) from glycolysis is used by the cytosolic enzyme glycerol-3-phosphate dehydrogenase [NAD(+)] to synthesize sn-glycerol 3-phosphate. Second, the mitochondrial outer membrane enzyme glycerol-3-phosphate acyltransferase esterifies an acyl-group to the sn-1 position of sn-glycerol 3-phosphate to form 1-acyl-sn-glycerol 3-phosphate (lysophosphatidic acid or LPA). The next three steps are localized to the endoplasmic reticulum membrane. The enzyme 1-acyl-sn-glycerol-3-phosphate acyltransferase converts LPA into phosphatidic acid (1,2-diacyl-sn-glycerol 3-phosphate) by esterifying an acyl-group to the sn-2 position of the glycerol backbone. Next, magnesium-dependent phosphatidate phosphatase catalyzes the conversion of phosphatidic acid into diacylglycerol. Last, the enzyme diacylglycerol O-acyltransferase synthesizes triacylglycerol from diacylglycerol and a fatty acyl-CoA.

## Steps
1. NADH + Dihydroxyacetone phosphate + Hydrogen Ion => NAD + Glycerol 3-phosphate; catalyst: Glycerol-3-phosphate dehydrogenase [NAD(+)], cytoplasmic (Gpd1)
2. Palmitoleyl-CoA + Glycerol 3-phosphate => Coenzyme A + LPA(16:1(9Z)/0:0); catalyst: Glycerol-3-phosphate acyltransferase 1, mitochondrial (Gpam)
3. Transport: LPA(16:1(9Z)/0:0) [Mitochondrial Outer Membrane] => LPA(16:1(9Z)/0:0) [Endoplasmic Reticulum Membrane]
4. Eicosapentaenoyl-CoA + LPA(16:1(9Z)/0:0) => Coenzyme A + PA(16:1(9Z)/20:5(5Z,8Z,11Z,14Z,17Z)); catalyst: 1-acyl-sn-glycerol-3-phosphate acyltransferase beta (Agpat2)
5. Water + PA(16:1(9Z)/20:5(5Z,8Z,11Z,14Z,17Z)) => DG(16:1(9Z)/20:5(5Z,8Z,11Z,14Z,17Z)/0:0) + Phosphate; catalyst: Phosphatidate phosphatase LPIN1 (Lpin1)
6. Nervonoyl-CoA + DG(16:1(9Z)/20:5(5Z,8Z,11Z,14Z,17Z)/0:0) => Coenzyme A + TG(16:1(9Z)/20:5(5Z,8Z,11Z,14Z,17Z)/24:1(15Z)); catalyst: Diacylglycerol O-acyltransferase 1 (Dgat1)

## Linked pathways
Glycolysis via Dihydroxyacetone phosphate

## Proteins
Diacylglycerol O-acyltransferase 1 (Dgat1, Q9Z2A7); Glycerol-3-phosphate acyltransferase 1, mitochondrial (Gpam, Q61586); Phosphatidate phosphatase LPIN1 (Lpin1, Q91ZP3); 1-acyl-sn-glycerol-3-phosphate acyltransferase beta (Agpat2, Q8K3K7); Glycerol-3-phosphate dehydrogenase [NAD(+)], cytoplasmic (Gpd1, P13707)

## Metabolites
Coenzyme A; DG(16:1(9Z)/20:5(5Z,8Z,11Z,14Z,17Z)/0:0); Dihydroxyacetone phosphate; Eicosapentaenoyl-CoA; Glycerol 3-phosphate; Hydrogen Ion; LPA(16:1(9Z)/0:0); NAD; NADH; Nervonoyl-CoA; PA(16:1(9Z)/20:5(5Z,8Z,11Z,14Z,17Z)); Palmitoleyl-CoA; Phosphate; TG(16:1(9Z)/20:5(5Z,8Z,11Z,14Z,17Z)/24:1(15Z)); Water

Pathway: De Novo Triacylglycerol Biosynthesis TG(16:1(9Z)/20:5(5Z,8Z,11Z,14Z,17Z)/24:1(15Z)) (SMP0065751, PW066761)